Superoxide Radicals Degradation (SMP0364067)

Organism: Escherichia coli O127:H6 str. E2348/69
Category: Metabolite Pathway / Metabolic
Propagated by homology from SMP0002066

Summary
In gram-negative bacteria, cytoplasmic and periplasmic isozymes of superoxide dismutase (SOD) is their defense system against superoxide anion (O2-). In E.coli, there are several SOD isozymes which are manganese-cofactored (MnSOD), iron-cofactored (FeSOD) and copper, zinc-cofactored (CuZnSOD) in perplasm, and they can be generated by autooxidation of dihydromenaquinone in the cytoplasmic membrane. In E.coli, MnSOD and FeSOD have similar structure and kinetic, but CuZnSOD is monomeric. FeSOD is the only SOD in E.coli under anaerobic conditions. MnSOD is induced by environmental stress condition as well as aerobic growth. CuZnSOD is induced in stationary phase. SOD will catalyze the superoxide anion to form oxygen and H2O2. With increasing concentration of H2O2, catalase such as cryptic adenine deaminase is induced in E.coli to degrade H2O2 into water and oxygen.

References
PMID 12077137, PMID 7686882, PMID 9278503, PMID 8626323, PMID 16738553, PMID 2447093, PMID 9097039, PMID 1339463, PMID 3520487, PMID 8346018